# Cardiolipin Biosynthesis CL(18:4(6Z,9Z,12Z,15Z)/20:2(11Z,14Z)/16:1(9Z)/20:2(11Z,14Z)) (SMP0246450)

Organism: Homo sapiens
Category: Metabolite Pathway / Metabolic

## Reactions among these elements
1. Dihydroxyacetone phosphate + NADH => Glycerol 3-phosphate + NAD; enzyme: Glycerol-3-phosphate dehydrogenase [NAD(+)], cytoplasmic (GPD1)
2. Stearidonoyl-CoA + Glycerol 3-phosphate => Coenzyme A + LysoPA(18:4(6Z,9Z,12Z,15Z)/0:0); enzyme: Glycerol-3-phosphate acyltransferase (GPAM)
3. LysoPA(18:4(6Z,9Z,12Z,15Z)/0:0) + Eicosadienoyl-CoA => Coenzyme A + PA(18:4(6Z,9Z,12Z,15Z)/20:2(11Z,14Z)); enzyme: 1-Acyl-sn-glycerol-3-phosphate acyltransferase epsilon

## Proteins
Glycerol-3-phosphate dehydrogenase [NAD(+)], cytoplasmic (GPD1, P21695); 1-Acyl-sn-glycerol-3-phosphate acyltransferase epsilon (AGPAT5, Q9NUQ2); Phosphatidate cytidylyltransferase 2 (CDS2, O95674); CDP-diacylglycerol--glycerol-3-phosphate 3-phosphatidyltransferase, mitochondrial (PGS1, Q32NB8); Phosphatidylglycerophosphatase and protein-tyrosine phosphatase 1 (PTPMT1, Q8WUK0); Cardiolipin synthase (CRLS1, Q9UJA2); Glycerol-3-phosphate acyltransferase

## Genes in the diagram
GPAM

## Metabolites
Coenzyme A; Cytidine monophosphate; Cytidine triphosphate; Dihydroxyacetone phosphate; Eicosadienoyl-CoA; Glycerol 3-phosphate; Hydrogen Ion; LysoPA(18:4(6Z,9Z,12Z,15Z)/0:0); NAD; NADH; PA(18:4(6Z,9Z,12Z,15Z)/20:2(11Z,14Z)); PG(16:0/16:0); Phosphate; Pyrophosphate; Stearidonoyl-CoA; Water

## Summary
Cardiolipin (CL) is an important component of the inner mitochondrial membrane where it constitutes about 20% of the total lipid composition. It is essential for the optimal function of numerous enzymes that are involved in mitochondrial energy metabolism (Wikipedia). Cardiolipin biosynthesis occurs mainly in the mitochondria, but there also exists an alternative synthesis route for CDP-diacylglycerol that takes place in the endoplasmic reticulum. This second route may supplement this pathway. All membrane-localized enzymes are coloured dark green in the image. First, dihydroxyacetone phosphate (or glycerone phosphate) from glycolysis is used by the cytosolic enzyme glycerol-3-phosphate dehydrogenase [NAD(+)] to synthesize sn-glycerol 3-phosphate. Second, the mitochondrial outer membrane enzyme glycerol-3-phosphate acyltransferase esterifies an acyl-group to the sn-1 position of sn-glycerol 3-phosphate to form 1-acyl-sn-glycerol 3-phosphate (lysophosphatidic acid or LPA). Third, the enzyme 1-acyl-sn-glycerol-3-phosphate acyltransferase converts LPA into phosphatidic acid (PA or 1,2-diacyl-sn-glycerol 3-phosphate) by esterifying an acyl-group to the sn-2 position of the glycerol backbone. PA is then transferred to the inner mitochondrial membrane to continue cardiolipin synthesis. Fourth, magnesium-dependent phosphatidate cytidylyltransferase catalyzes the conversion of PA into CDP-diacylglycerol. Fifth, CDP-diacylglycerol--glycerol-3-phosphate 3-phosphatidyltransferase synthesizes phosphatidylglycerophosphate (PGP). Sixth, phosphatidylglycerophosphatase and protein-tyrosine phosphatase dephosphorylates PGP to form phosphatidylglycerol (PG). Last, cardiolipin synthase catalyzes the synthesis of cardiolipin by transferring a phosphatidyl group from a second CDP-diacylglycerol to PG. It requires a divalent metal cation cofactor.

## References
PMID 16678169, PMID 21173190, PMID 22409430, PMID 18238778, PMID 16460752, PMID 24549054, PMID 7772607, PMID 14702039, PMID 17974005